AGORA2 Staphylococcus aureus subsp aureus NCTC 8325: Phenylalanine metabolism
Organism: Staphylococcus aureus subsp aureus NCTC 8325
11 reactions and 12 genes.

1. 3-deoxy-D-arabino-heptulosonate 7-phosphate synthetase, EC 4.1.2.15
   D-Erythrose 4-phosphate + H2O + Phosphoenolpyruvate => 2-Dehydro-3-deoxy-D-arabino-heptonate 7-phosphate + phosphate  (cytosol)
   Genes: SAOUHSC_01852 and unknown genes

2. 3-dehydroquinate synthase, EC 4.2.3.4
   2-Dehydro-3-deoxy-D-arabino-heptonate 7-phosphate => 3-Dehydroquinate + phosphate  (cytosol)
   Genes: aroB [SAOUHSC_01482]

3. 3-dehydroquinate dehydratase, irreversible, EC 4.2.1.10
   3-Dehydroquinate => 3-Dehydroshikimate + H2O  (cytosol)
   Genes: SAOUHSC_00832

4. shikimate dehydrogenase, EC 1.1.1.25
   3-Dehydroshikimate + H+ + NADPH <=> NADP+ + Shikimate  (cytosol)
   Genes: SAOUHSC_01699

5. shikimate kinase, EC 2.7.1.71
   ATP + Shikimate => ADP + H+ + Shikimate 5-phosphate  (cytosol)
   Genes: 93061.5.1488_1.peg

6. 3-phosphoshikimate 1-carboxyvinyltransferase, EC 2.5.1.19
   Phosphoenolpyruvate + Shikimate 5-phosphate <=> 5-O-(1-Carboxyvinyl)-3-phosphoshikimate + phosphate  (cytosol)
   Genes: 93061.5.1350_6.peg

7. chorismate synthase, EC 4.2.3.5
   5-O-(1-Carboxyvinyl)-3-phosphoshikimate => chorismate + phosphate  (cytosol)
   Genes: 93061.5.1352_9.peg

8. chorismate mutase, EC 5.4.99.5
   chorismate => Prephenate  (cytosol)
   Genes: 93061.5.1686_10.peg

9. L-arogenate:2-oxoglutarate aminotransferase, EC 2.6.1.57
   L-Arogenate + Oxaloacetate <=> L-aspartate + Prephenate  (cytosol)
   Genes: 93061.5.1959_21.peg or 93061.5.56_21.peg or 93061.5.662_17.peg

10. prephenate dehydratase, EC 4.2.1.51
   H+ + Prephenate => CO2 + H2O + keto-phenylpyruvate  (cytosol)
   Genes: 93061.5.1937_13.peg

11. Phenylalanine Transaminase, EC 2.6.1.1, 2.6.1.42, 2.6.1.5, 2.6.1.57, 2.6.1.58, 2.6.1.9
   2-Oxoglutarate + L-phenylalanine <=> L-glutamate + keto-phenylpyruvate  (cytosol)
   Genes: 93061.5.1959_21.peg or 93061.5.56_21.peg or 93061.5.662_17.peg

Genes: 93061.5.1686_10.peg, 93061.5.1352_9.peg, SAOUHSC_01852, aroB, SAOUHSC_00832, 93061.5.1959_21.peg, 93061.5.56_21.peg, 93061.5.662_17.peg, 93061.5.1937_13.peg, 93061.5.1350_6.peg, SAOUHSC_01699, 93061.5.1488_1.peg